Cysteine Metabolism in an organism or community that the file does not name
Subsystem of SRR9220693.asm1 (Gibbons-Lab/2021_microbiome_course_data), a genome-scale metabolic model of an organism or community that the file does not name. It holds 13 reactions and 13 genes.
The model file names no subsystems; reactions are grouped by the subsystem or pathway that their identifiers have in BiGG, VMH, KEGG or MetaCyc, so a group may be only a fragment of its pathway.

- 3-Sulfino-L-alanine + 2-Oxoglutarate + H+ <=> 3-Sulfinopyruvate + L-Glutamate in the cytosol. 3-sulfino-alanine transaminase (irreversible) (EC 2.6.1.1), encoded by k141_25_199.
- Cys Gly + H2O => L-Cysteine + Glycine in the cytosol. Alanyl aminopeptidase (cys-gly) (EC 3.4.11.1, 3.4.11.2, 3.4.11.23, 3.4.13.-, 3.4.13.18), encoded by k141_17_116 or k141_9_19.
- L-Cysteine + H2O => Hydrogen sulfide + Ammonium + Pyruvate in the cytosol. Cysteine Desulfhydrase (EC 4.4.1.1, 4.4.1.28, 4.4.1.8), encoded by k141_22_17 or k141_22_189 or k141_22_40 or k141_6_2.
- O-Acetyl-L-serine + Hydrogen sulfide => Acetate + L-Cysteine + H+ in the cytosol. Cysteine synthase (EC 2.5.1.47, 2.5.1.65), encoded by k141_22_155 or k141_22_16.
- L-Cysteine <=> L-Alanine + Sulfur in the cytosol. Cysteine desulfurase, encoded by k141_22_279.
- 2-Oxoglutarate + L-Cysteine => L-Glutamate + Mercaptopyruvate in the cytosol. Cysteine transaminase (EC 2.6.1.1, 2.6.1.3), encoded by k141_25_199 or k141_8_8.
- O-Acetyl-L-serine + Hydrogen sulfide => Acetate + L-Cysteine + H+ in the cytosol. Cysteine synthase (EC 2.5.1.47, 2.5.1.65), encoded by k141_22_16.
- 3-Sulfino-L-alanine + 2-Oxoglutarate + H+ => 3-Sulfinopyruvate + L-Glutamate in the cytosol. ASPA2, encoded by k141_25_199.
- 3'-Phosphoadenylyl sulfate + Reduced thioredoxin => 2 H+ + Adenosine 3',5'-bisphosphate + Sulfite + Oxidized thioredoxin in the cytosol. Phosphoadenylyl-sulfate reductase (thioredoxin) (EC 1.8.4.8), encoded by k141_5_41.
- Acetyl-CoA + L-Serine <=> O-Acetyl-L-serine + Coenzyme A in the cytosol. Serine O-acetyltransferase (EC 2.3.1.30), no gene assigned.
- O-Acetyl-L-serine + Reduced thioredoxin + Thiosulfate => Acetate + L-Cysteine + H+ + Sulfite + Oxidized thioredoxin in the cytosol. Cysteine synthase  Thiosulfate (EC 2.5.1.47, 2.5.1.49, 4.2.99.8), encoded by k141_22_155 or k141_22_16.
- O-Acetyl-L-serine + Thiosulfate => Acetate + S-Sulfo-L-cysteine in the cytosol. O-acetyl-L-serine sulfhydrylase (EC 2.5.1.47), encoded by k141_21_1 or k141_22_16.
- 2 Reduced glutathione + S-Sulfo-L-cysteine => L-Cysteine + Oxidized glutathione + H+ + Sulfite in the cytosol. S-sulfo-L-cysteine sulfite lyase, no gene assigned.

Genes: k141_25_199, k141_22_155, k141_22_16, k141_17_116, k141_9_19, k141_22_17, k141_22_189, k141_22_40, k141_6_2, k141_22_279, k141_8_8, k141_5_41, k141_21_1